Caffeine metabolism in Streptomyces avermitilis (strain ATCC 31267 / DSM 46492 / JCM 5070 / NCIMB 12804 / NRRL 8165 / MA-4680)
Subsystem of Path2Models BMID000000141877, a genome-scale metabolic model of Streptomyces avermitilis (strain ATCC 31267 / DSM 46492 / JCM 5070 / NCIMB 12804 / NRRL 8165 / MA-4680). It holds 1 reaction and 1 gene.
The model assigns no subsystems; reactions are grouped by the KEGG pathway of their KEGG reaction, so a group may be only a fragment of its pathway. Arrows are two-way because the pipeline did not curate directions.

- 2 H2O + 1,3,7-trimethyluric acid + dioxygen <-> CO(2) + hydrogen peroxide + 3,6,8-Trimethylallantoin in the intracellular. R07981 (EC 1.7.3.3), encoded by pucL. KEGG R07981.